4A10 (sirno/niche_expansion_data): Fatty Acid Metabolism
Organism: an organism or community that the file does not name
6 reactions and 2 genes.
The model file names no subsystems; reactions are grouped by the subsystem or pathway that their identifiers have in BiGG, VMH, KEGG or MetaCyc, so a group may be only a fragment of its pathway.

1. Fatty acid oxidation (tetradecanoate) (FAO1)
   ATP + 7 Coenzyme A + 6 Flavin adenine dinucleotide oxidized + 6 H2O + 6 Nicotinamide adenine dinucleotide + Tetradecanoate (n-C14:0) → 7 Acetyl-CoA + AMP + 6 Flavin adenine dinucleotide reduced + 6 H+ + 6 Nicotinamide adenine dinucleotide - reduced + Diphosphate  (cytosol)
   Genes: SEED_fig_1060_7_peg_1329 and SEED_fig_1060_7_peg_1331

2. FAO10
   ATP + 9 Coenzyme A + 7 Flavin adenine dinucleotide oxidized + 8 H2O + 8 Nicotinamide adenine dinucleotide + Octadecenoate (n-C18:1) → 9 Acetyl-CoA + AMP + 7 Flavin adenine dinucleotide reduced + 8 H+ + 8 Nicotinamide adenine dinucleotide - reduced + Diphosphate  (cytosol)
   Genes: SEED_fig_1060_7_peg_1329 and SEED_fig_1060_7_peg_1331

3. FAO11
   ATP + 8 Coenzyme A + 6 Flavin adenine dinucleotide oxidized + 7 H2O + Hexadecenoate (n-C16:1) + 7 Nicotinamide adenine dinucleotide → 8 Acetyl-CoA + AMP + 6 Flavin adenine dinucleotide reduced + 7 H+ + 7 Nicotinamide adenine dinucleotide - reduced + Diphosphate  (cytosol)
   Genes: SEED_fig_1060_7_peg_1329 and SEED_fig_1060_7_peg_1331

4. Fatty acid oxidation (n-C16:0) (FAO2)
   ATP + 8 Coenzyme A + 7 Flavin adenine dinucleotide oxidized + 7 H2O + Hexadecanoate (n-C16:0) + 7 Nicotinamide adenine dinucleotide → 8 Acetyl-CoA + AMP + 7 Flavin adenine dinucleotide reduced + 7 H+ + 7 Nicotinamide adenine dinucleotide - reduced + Diphosphate  (cytosol)
   Genes: SEED_fig_1060_7_peg_1329 and SEED_fig_1060_7_peg_1331

5. Fatty acid oxidation (octadecanoate) (FAO3)
   ATP + 9 Coenzyme A + 8 Flavin adenine dinucleotide oxidized + 8 H2O + 8 Nicotinamide adenine dinucleotide + Octadecanoate (n-C18:0) → 9 Acetyl-CoA + AMP + 8 Flavin adenine dinucleotide reduced + 8 H+ + 8 Nicotinamide adenine dinucleotide - reduced + Diphosphate  (cytosol)
   Genes: SEED_fig_1060_7_peg_1329 and SEED_fig_1060_7_peg_1331

6. FAS200
   3 H+ + Malonyl-CoA + 2 Nicotinamide adenine dinucleotide phosphate - reduced + Octadecanoate (n-C18:0) → CO2 + Coenzyme A + H2O + 2 Nicotinamide adenine dinucleotide phosphate + Arachidic acid  (cytosol)